One subsystem of ST32116_grampos_2022gapclosed (jeremymchacon/comets_protocols), a genome-scale metabolic model of an organism or community that the file does not name: 13 reactions and 17 genes.
The model file names no subsystems; reactions are grouped by the subsystem or pathway that their identifiers have in BiGG, VMH, KEGG or MetaCyc, so a group may be only a fragment of its pathway.

1. Glycolaldehyde dehydrogenase, EC 1.2.1.21
   Glycolaldehyde + H2O + Nicotinamide adenine dinucleotide → Glycolate + 2 H+ + Nicotinamide adenine dinucleotide - reduced  (cytosol)
   Genes: G_ST2774273088 or ST2774274256

2. 2-amino-4-hydroxy-6-hydroxymethyldihydropteridine diphosphokinase
   ATP + 2 Amino 4 hydroxy 6 hydroxymethyl 7 8 dihydropteridine → AMP + H+ + 2 Amino 4 hydroxy 6 hydroxymethyl 7 8 dihydropteridine diphosphate C7H8N5O8P2  (cytosol)
   Genes: ST2774273074

3. Dihydropteroate synthase, EC 2.5.1.15
   4-Aminobenzoate + 2 Amino 4 hydroxy 6 hydroxymethyl 7 8 dihydropteridine diphosphate C7H8N5O8P2 → Dihydropteroate + Diphosphate  (cytosol)
   Genes: G_ST2774273071 or ST2774273074 or ST2774274482

4. Aminomethyltransferase, EC 2.1.2.10
   5-Formyltetrahydrofolate + H+ → H2O + 5,10-Methenyltetrahydrofolate  (cytosol)
   Genes: G_ST2774272840 or ST2774274780

5. Methenyltetrahydrofolate cyclohydrolase, EC 3.5.4.9
   H2O + 5,10-Methenyltetrahydrofolate ⇌ 10-Formyltetrahydrofolate + H+  (cytosol)
   Genes: G_ST2774274184 or ST2774275566

6. Formyltetrahydrofolate deformylase, EC 3.5.1.10
   10-Formyltetrahydrofolate + H2O → Formate + H+ + 5,6,7,8-Tetrahydrofolate  (cytosol)
   Genes: ST2774273864

7. Glycine Cleavage System, EC 2.1.2.10
   Glycine + Nicotinamide adenine dinucleotide + 5,6,7,8-Tetrahydrofolate → CO2 + 5,10-Methylenetetrahydrofolate + Nicotinamide adenine dinucleotide - reduced + Ammonium  (cytosol)
   Genes: G_ST2774271142 or ST2774274779 or (G_ST2774271985 and ST2774274780)

8. Methylenetetrahydrofolate dehydrogenase (NADP), EC 1.5.1.5
   5,10-Methylenetetrahydrofolate + Nicotinamide adenine dinucleotide phosphate ⇌ 5,10-Methenyltetrahydrofolate + Nicotinamide adenine dinucleotide phosphate - reduced  (cytosol)
   Genes: G_ST2774274184 or ST2774275566

9. Tetrahydrofolate aminomethyltransferase, EC 2.1.2.10
   H2O + 5,10-Methenyltetrahydrofolate → 5-Formyltetrahydrofolate + H+  (cytosol)

10. 5 formethyltetrahydrofolate cyclo ligase, EC 6.3.3.2
   5-Formyltetrahydrofolate + ATP → ADP + 5,10-Methenyltetrahydrofolate + Phosphate  (cytosol)
   Genes: ST2774272840

11. Methylenetetrahydrofolate dehydrogenase  NAD, EC 1.5.1.15
   5,10-Methylenetetrahydrofolate + Nicotinamide adenine dinucleotide → 5,10-Methenyltetrahydrofolate + Nicotinamide adenine dinucleotide - reduced  (cytosol)
   Genes: G_ST2774270535 or ST2774274184 or ST2774275566

12. 5,10-methylenetetrahydrofolate reductase (NADH), EC 1.5.1.20
   2 H+ + 5,10-Methylenetetrahydrofolate + Nicotinamide adenine dinucleotide - reduced → 5-Methyltetrahydrofolate + Nicotinamide adenine dinucleotide  (cytosol)
   Genes: ST2774271904

13. 5 10 methylenetetrahydrofolatereductase  NADPH, EC 1.5.1.20
   2 H+ + 5,10-Methylenetetrahydrofolate + Nicotinamide adenine dinucleotide phosphate - reduced → 5-Methyltetrahydrofolate + Nicotinamide adenine dinucleotide phosphate  (cytosol)
   Genes: ST2774271904

Genes: G_ST2774273071, ST2774273074, ST2774274482, G_ST2774272840, ST2774274780, ST2774272840, ST2774273864, G_ST2774273088, ST2774274256, G_ST2774271142, ST2774274779, G_ST2774271985, G_ST2774274184, ST2774275566, G_ST2774270535, ST2774274184, ST2774271904

Subsystem: Folate Metabolism